NAD metabolism in Enterococcus faecium 9830565 4
Subsystem of AGORA2 Enterococcus faecium 9830565 4, a genome-scale metabolic model of Enterococcus faecium 9830565 4, version 2.01. It holds 10 reactions and 8 genes.

1. NAD Kinase, EC 2.7.1.23
   ATP + NAD+ → ADP + H+ + NADP+  (cytosol)
   Genes: SGS_RS06245

2. NAD kinase (dTTP), EC 2.7.1.23
   dTTP + NAD+ → dTDP + H+ + NADP+  (cytosol)
   Genes: SGS_RS06245

3. NADH peroxidase
   Hydrogen peroxide + H+ + NADH → 2 H2O + NAD+  (cytosol)
   Genes: SGS_RS05560

4. Purine-Nucleoside Phosphorylase, EC 2.4.2.-, 2.4.2.1
   phosphate + N-Ribosylnicotinamide ⇌ H+ + Nicotinamide + alpha-D-Ribose 1-phosphate  (cytosol)
   Genes: SGS_RS04260 or SGS_RS04255

5. nicotinamidase, EC 3.5.1.19
   H2O + Nicotinamide → Nicotinate + Ammonium  (cytosol)
   Genes: SGS_RS09510

6. NAPRTase, EC 2.4.2.11
   H+ + Nicotinate + 5-Phospho-alpha-D-ribose 1-diphosphate → Nicotinate D-ribonucleotide + Diphosphate  (cytosol)
   Genes: SGS_RS06630

7. Nicotinate-Nucleotide Adenylyltransferase, EC 2.7.7.1, 2.7.7.18
   ATP + H+ + Nicotinate D-ribonucleotide → Deamino-NAD+ + Diphosphate  (cytosol)
   Genes: 1157437.3.1150_4.peg

8. NAD synthase (nh3), EC 6.3.1.5, 6.3.5.1
   ATP + Deamino-NAD+ + Ammonium → AMP + H+ + NAD+ + Diphosphate  (cytosol)
   Genes: 1157437.3.714.peg

9. Nicotinate-nucleotide dimethylbenzimidazole phosphoribosyltransferase, EC 2.4.2.21
   5,6-Dimethylbenzimidazole + Nicotinate D-ribonucleotide → N1-(5-Phospho-alpha-D-ribosyl)-5,6-dimethylbenzimidazole + H+ + Nicotinate  (cytosol)

10. nucleotide phosphatase, EC 2.4.2.1
   H+ + Nicotinate + alpha-D-Ribose 1-phosphate ⇌ Nicotinate D-ribonucleoside + phosphate  (cytosol)
   Genes: SGS_RS04255 or SGS_RS04260